Pathway: Fatty acid metabolism - Thermoproteus tenax
KEGG pathway ttn01212
Organism: Thermoproteus tenax (Prokaryotes > Archaea > Thermoproteota > Thermoproteus)
Projected from a reference pathway through KEGG orthologs, so not all of it need apply to this organism.
Class: Pathway map

[Reactions]
* Acetoacetyl-[acp] => (3R)-3-Hydroxybutanoyl-[acyl-carrier protein]. (3R)-3-Hydroxybutanoyl-[acyl-carrier protein] + NADP+ <=> Acetoacetyl-[acp] + NADPH + H+ (R04533, EC 1.1.1.100). Catalysed by 3-oxoacyl-[acyl-carrier protein] reductase: fabG (TTX_0104), fabG (TTX_0792), fabG-5 (TTX_1906).
* 3-Oxohexanoyl-[acp] => (3R)-3-Hydroxyhexanoyl-[acyl-carrier protein]. (3R)-3-Hydroxyhexanoyl-[acyl-carrier protein] + NADP+ <=> 3-Oxohexanoyl-[acp] + NADPH + H+ (R04953, EC 1.1.1.100). Catalysed by 3-oxoacyl-[acyl-carrier protein] reductase: fabG, fabG-5.
* 3-Oxooctanoyl-[acp] => (3R)-3-Hydroxyoctanoyl-[acyl-carrier protein]. (3R)-3-Hydroxyoctanoyl-[acyl-carrier protein] + NADP+ <=> 3-Oxooctanoyl-[acp] + NADPH + H+ (R04536, EC 1.1.1.100). Catalysed by 3-oxoacyl-[acyl-carrier protein] reductase: fabG, fabG-5.
* 3-Oxodecanoyl-[acp] => (3R)-3-Hydroxydecanoyl-[acyl-carrier protein]. (3R)-3-Hydroxydecanoyl-[acyl-carrier protein] + NADP+ <=> 3-Oxodecanoyl-[acp] + NADPH (R04534, EC 1.1.1.100). Catalysed by 3-oxoacyl-[acyl-carrier protein] reductase: fabG, fabG-5.
* 3-Oxododecanoyl-[acp] => (3R)-3-Hydroxydodecanoyl-[acyl-carrier protein]. (3R)-3-Hydroxydodecanoyl-[acyl-carrier protein] + NADP+ <=> 3-Oxododecanoyl-[acp] + NADPH + H+ (R04964, EC 1.1.1.100). Catalysed by 3-oxoacyl-[acyl-carrier protein] reductase: fabG, fabG-5.
* 3-Oxotetradecanoyl-[acp] => (3R)-3-Hydroxytetradecanoyl-[acyl-carrier protein]. (3R)-3-Hydroxytetradecanoyl-[acyl-carrier protein] + NADP+ <=> 3-Oxotetradecanoyl-[acp] + NADPH + H+ (R04566, EC 1.1.1.100). Catalysed by 3-oxoacyl-[acyl-carrier protein] reductase: fabG, fabG-5.
* 3-Oxohexadecanoyl-[acp] => (3R)-3-Hydroxypalmitoyl-[acyl-carrier protein]. (3R)-3-Hydroxypalmitoyl-[acyl-carrier protein] + NADP+ <=> 3-Oxohexadecanoyl-[acp] + NADPH + H+ (R04543, EC 1.1.1.100). Catalysed by 3-oxoacyl-[acyl-carrier protein] reductase: fabG, fabG-5.
* 3-Oxopalmitoyl-CoA <=> Tetradecanoyl-CoA + Acetyl-CoA. Tetradecanoyl-CoA + Acetyl-CoA <=> CoA + 3-Oxopalmitoyl-CoA (R03991, EC 2.3.1.16). Catalysed by acetyl-CoA acyltransferase: TTX_1029.
* 3-Oxotetradecanoyl-CoA <=> Lauroyl-CoA + Acetyl-CoA. Lauroyl-CoA + Acetyl-CoA <=> CoA + 3-Oxotetradecanoyl-CoA (R03858, EC 2.3.1.16). Catalysed by acetyl-CoA acyltransferase: TTX_1029.
* 3-Oxododecanoyl-CoA <=> Decanoyl-CoA + Acetyl-CoA. Decanoyl-CoA + Acetyl-CoA <=> CoA + 3-Oxododecanoyl-CoA (R04742, EC 2.3.1.16). Catalysed by acetyl-CoA acyltransferase: TTX_1029.
* 3-Oxodecanoyl-CoA <=> Octanoyl-CoA + Acetyl-CoA. Octanoyl-CoA + Acetyl-CoA <=> CoA + 3-Oxodecanoyl-CoA (R03778, EC 2.3.1.16). Catalysed by acetyl-CoA acyltransferase: TTX_1029.
* 3-Oxooctanoyl-CoA <=> Hexanoyl-CoA + Acetyl-CoA. Hexanoyl-CoA + Acetyl-CoA <=> CoA + 3-Oxooctanoyl-CoA (R04747, EC 2.3.1.16). Catalysed by acetyl-CoA acyltransferase: TTX_1029.
* 3-Oxohexanoyl-CoA <=> Butanoyl-CoA + Acetyl-CoA. Acetyl-CoA + Butanoyl-CoA <=> CoA + 3-Oxohexanoyl-CoA (R01177, EC 2.3.1.16, 2.3.1.9). Catalysed by acetyl-CoA C-acetyltransferase: acaB (TTX_0172), acaB-1 (TTX_0566), acaB-2 (TTX_0567), TTX_0886, acaB (TTX_1023), acaB (TTX_1111); acetyl-CoA acyltransferase: TTX_1029.
* Acetoacetyl-CoA <=> Acetyl-CoA. 2 Acetyl-CoA <=> CoA + Acetoacetyl-CoA (R00238, EC 2.3.1.16, 2.3.1.9). Catalysed by acetyl-CoA C-acetyltransferase: acaB, acaB-1, acaB-2, TTX_0886; acetyl-CoA acyltransferase: TTX_1029.
* Hexadecanoic acid => Palmitoyl-CoA. ATP + Hexadecanoic acid + CoA <=> AMP + Palmitoyl-CoA + Diphosphate (R01280, EC 6.2.1.3). Catalysed by long-chain-fatty-acid---CoA ligase: fadD (TTX_1025).
* 3-Oxostearoyl-[acp] => (3R)-3-Hydroxyoctadecanoyl-[acyl-carrier protein]. 3-Oxostearoyl-[acp] + NADPH + H+ <=> (3R)-3-Hydroxyoctadecanoyl-[acyl-carrier protein] + NADP+ (R07763, EC 1.1.1.100). Catalysed by 3-oxoacyl-[acyl-carrier protein] reductase: fabG, fabG-5.

[Modules complete in this genome]
* beta-Oxidation, acyl-CoA synthesis (M00086)
